MEint1091_SEED_model (celawson87/reverseEcology): genome-scale metabolic model of an organism or community that the file does not name
File MEint1091.xml in the GitHub repository celawson87/reverseEcology.

The model has 668 reactions, 812 metabolites and 461 genes. Metabolites by compartment: cytosol_0 718, extracellular_0 94.
The model file names no subsystems; reactions are grouped by the subsystem or pathway that their identifiers have in BiGG, VMH, KEGG or MetaCyc, so a group may be only a fragment of its pathway.

Subsystems (reactions, genes):
- Reactions with no subsystem: 212, 147
- Transport: 52, 66
- Exchange and demand reactions: 47, 0
- Pyrimidine metabolism: 27, 21
- Fatty acid biosynthesis: 25, 17
- Purine metabolism: 23, 16
- Glycine, serine and threonine metabolism: 18, 22
- Fatty acid elongation: 18, 20
- Glycolysis / Gluconeogenesis: 15, 23
- Phenylalanine, tyrosine and tryptophan biosynthesis: 13, 14
- Arginine and proline metabolism: 12, 11
- Histidine metabolism: 11, 13
- Valine, leucine and isoleucine degradation: 11, 24
- Galactose metabolism: 9, 8
- Pantothenate and CoA biosynthesis: 9, 6
- Porphyrin and chlorophyll metabolism: 9, 9
- Alanine, aspartate and glutamate metabolism: 8, 11
- Cysteine and methionine metabolism: 8, 8
- Riboflavin metabolism: 8, 5
- Lysine biosynthesis: 8, 7
- Valine, leucine and isoleucine biosynthesis: 8, 5
- Citrate cycle (TCA cycle): 7, 6
- Vitamin B6 metabolism: 7, 9
- Pentose phosphate pathway: 6, 6
- Peptidoglycan biosynthesis: 6, 6
- Ubiquinone and other terpenoid-quinone biosynthesis: 6, 7
- Glyoxylate and dicarboxylate metabolism: 6, 5
- Terpenoid backbone biosynthesis: 5, 7
- Nicotinate and nicotinamide metabolism: 5, 4
- One carbon pool by folate: 5, 3
- Pyruvate metabolism: 4, 5
- Glycerophospholipid metabolism: 4, 3
- Methane metabolism: 4, 5
- Amino sugar and nucleotide sugar metabolism: 4, 6
- Propanoate metabolism: 3, 3
- Glycerolipid metabolism: 3, 6
- Fatty Acid Degradation: 3, 20
- Lysine degradation: 2, 16
- Phenylalanine metabolism: 2, 2
- D-Glutamine and D-glutamate metabolism: 2, 2
- D-Alanine metabolism: 2, 2
- Inositol phosphate metabolism: 2, 1
- Starch and sucrose metabolism: 2, 1
- Carbon fixation in photosynthetic organisms: 2, 2
- Fructose and mannose metabolism: 2, 2
- aerobic respiration I (cytochrome c): 2, 3
- Nitrogen metabolism: 2, 2
- Streptomycin biosynthesis: 1, 1
- beta-Alanine metabolism: 1, 1
- Taurine and hypotaurine metabolism: 1, 3
- Glutathione metabolism: 1, 3
- superpathway of phospholipid biosynthesis I (bacteria): 1, 2
- ATP biosynthesis: 1, 4
- sedoheptulose bisphosphate bypass: 1, 1
- superpathway of histidine, purine, and pyrimidine biosynthesis: 1, 1
- Sulfur metabolism: 1, 2
- Folate biosynthesis: 1, 2
- Benzoate degradation: 1, 1
- Thiamine metabolism: 1, 1
- Tryptophan metabolism: 1, 1
- enterobacterial common antigen biosynthesis: 1, 1
- rubber biosynthesis: 1, 2
- Carbon fixation pathways in prokaryotes: 1, 2
- (aminomethyl)phosphonate degradation: 1, 1
- aminopropanol phosphate biosynthesis II: 1, 0
- Tropane, piperidine and pyridine alkaloid biosynthesis: 1, 0

Biomass reaction GramNegativeBiomass auto biomass: 0.010648 Dianteisoheptadecanoylphosphatidylglycerol + 0.00309647 FAD + 0.00309647 2-Demethylmenaquinone 8 + 0.241799 L-Isoleucine + 0.50987 Glycine + 0.010648 Diisoheptadecanoylphosphatidylethanolamine + 0.00309647 NADP + 0.427934 L-Alanine + Protein biosynthesis + 0.0761465 L-Cysteine + 0.010648 Diisoheptadecanoylphosphatidylglycerol + 0.00309647 Zn2+ + 0.0250106 core oligosaccharide lipid A + 35.5403 H2O + 0.127801 L-Methionine + 0.154519 L-Phenylalanine + 0.0172486 dGTP + 0.0250106 Peptidoglycan polymer (n subunits) + 0.120677 L-Tyrosine + 0.00309647 CoA + 0.010648 Dianteisoheptadecanoylphosphatidylethanolamine + 0.00309647 Siroheme + 0.135407 GTP + 0.00309647 Cl- + 0.00309647 5-Methyltetrahydrofolate + 0.184355 L-Proline + 0.0908319 UTP + 0.00309647 Tetrahydrofolate + 0.00309647 Cu2+ + 0.352233 L-Valine + 0.010648 Stearoylcardiolipin (B. subtilis) + 0.00309647 10-Formyltetrahydrofolate + 0.375389 L-Leucine + 0.00309647 Spermidine + 0.00309647 Mn2+ + 0.00309647 Mg + 0.200831 L-Aspartate + 0.211073 L-Threonine + 0.285438 L-Lysine + 0.00309647 Putrescine + 0.00309647 Sulfate + 0.010648 Phosphatidylglycerol dioctadecanoyl + 0.010648 Isoheptadecanoylcardiolipin (B. subtilis) + 0.0792636 L-Histidine + 0.0472019 L-Tryptophan + RNA transcription + 0.00309647 TPP + 0.200831 L-Asparagine + 0.0250106 Bactoprenyl diphosphate + 0.179456 L-Serine + 0.219088 L-Glutamine + DNA replication + 0.00309647 Riboflavin + 0.00309647 Ca2+ + 0.0172486 dCTP + 0.00309647 Fe2+ + 0.010648 Anteisoheptadecanoylcardiolipin (B. subtilis) + 0.00309647 GSH + 0.00309647 Pyridoxal phosphate + 0.00309647 NAD + 0.00309647 Calomide + 0.00309647 Menaquinone 8 + 0.0147915 TTP + 0.00309647 Co2+ + 0.00309647 K+ + 0.0147915 dATP + 0.00309647 Ubiquinone-8 + 40.1102 ATP + 0.00309647 fe3 + 0.00309647 ACP + 0.00309647 S-Adenosyl-L-methionine + 0.0841036 CTP + 0.010648 phosphatidylethanolamine dioctadecanoyl + 0.246697 L-Arginine + 0.00309647 Heme + 0.219088 L-Glutamate => 40 ADP + 0.0250106 Peptidoglycan polymer (n-1 subunits) + 0.00309647 Dimethylbenzimidazole + 40 H+ + 0.00309647 Cobinamide + 0.00309647 apo-ACP + Biomass + 0.484598 PPi + 39.9969 Phosphate